2015_01_13_model (marichards/methanococcus): Pyrimidine metabolism
Organism: an organism or community that the file does not name
28 reactions and 24 genes.
The model file names no subsystems; reactions are grouped by the subsystem or pathway that their identifiers have in BiGG, VMH, KEGG or MetaCyc, so a group may be only a fragment of its pathway.

1. ATP:nucleoside-diphosphate phosphatransferase, EC 2.7.4.6
   ATP + dUDP ⇌ ADP + dUTP  (cytosol)
   Genes: mmp0283

2. dUTP nucleotidohydrolase, EC 3.6.1.19, 3.6.1.23
   H2O + dUTP → PPi + dUMP  (cytosol)
   Genes: mmp1075

3. 5,10-Methylenetetrahydrofolate:dUMP C-methyltransferase, EC 2.1.1.45
   dUMP + 5-10-Methylenetetrahydrofolate → dTMP + Dihydrofolate  (cytosol)
   Genes: mmp1379 or mmp0986

4. ATP:dTMP phosphotransferase, EC 2.7.4.12, 2.7.4.9
   ATP + dTMP ⇌ ADP + dTDP  (cytosol)
   Genes: mmp1034

5. ATP:nucleoside-diphosphate phosphatransferase, EC 2.7.4.6
   ATP + dTDP ⇌ ADP + TTP  (cytosol)
   Genes: mmp0283

6. Cytosine aminohydrolase, EC 3.5.4.1
   H + H2O + Cytosine → NH3 + Uracil  (cytosol)
   Genes: mmp0869

7. UMP:pyrophosphate phosphoribosyltransferase, EC 2.4.2.9
   Uracil + PRPP → PPi + UMP  (cytosol)
   Genes: mmp0680

8. ATP:nucleoside-phosphate phosphotransferase, EC 2.7.4.4, 2.7.4.14, 2.7.4.22, 2.7.4.-
   ATP + UMP → ADP + UDP  (cytosol)
   Genes: mmp0385

9. Uracil hydro-lyase (adding D-ribose 5-phosphate), EC 4.2.1.70
   ribose-5-phosphate + Uracil → H2O + Pseudouridine_5'-phosphate  (cytosol)
   Genes: mmp0268

10. ATP:nucleoside-diphosphate phosphatransferase, EC 2.7.4.6
   ATP + UDP ⇌ ADP + UTP  (cytosol)
   Genes: mmp0283

11. UTP:ammonia ligase(ADP-forming), EC 6.3.4.2
   ATP + NH3 + UTP ⇌ 2 H + Phosphate + ADP + CTP  (cytosol)
   Genes: mmp0893

12. ATP:nucleoside-diphosphate phosphatransferase, EC 2.7.4.6
   ATP + CDP ⇌ ADP + CTP  (cytosol)
   Genes: mmp0283

13. Ribonucleotide reductase: CTP, EC 1.17.4.2
   Reduced thioredoxin + CTP → Oxidized thioredoxin + H2O + dCTP  (cytosol)
   Genes: mmp0227

14. ATP:nucleoside-diphosphate phosphatransferase, EC 2.7.4.6
   ATP + dCDP ⇌ ADP + dCTP  (cytosol)
   Genes: mmp0283

15. TRDR, EC 1.6.4.5, 1.8.1.9
   H + Oxidized thioredoxin + NADPH ⇌ Reduced thioredoxin + NADP  (cytosol)
   Genes: mmp0959

16. Ribonucleotide reductase: UTP, EC 1.17.4.2
   Reduced thioredoxin + UTP → Oxidized thioredoxin + H2O + dUTP  (cytosol)
   Genes: mmp0227

17. UTP:ammonia ligase(ADP-forming), EC 6.3.4.2
   H2O + ATP + L-Glutamine + UTP → 2 H + Phosphate + ADP + CTP + L-Glutamate  (cytosol)
   Genes: mmp0893

18. P1,P4-Bis(5'-nucleosyl)-tetraphosphate nucleotidohydrolase, EC 3.6.1.17
   H2O + UppppU → UMP + UTP  (cytosol)
   Genes: mmp0331

19. ATP:CMP phosphotransferase, EC 2.7.4.14
   ATP + dCMP ⇌ ADP + dCDP  (cytosol)
   Genes: mmp0626

20. (S)-Dihydroorotate:oxygen oxidoreductase, EC 1.3.3.1, 1.3.99.11
   S-Dihydroorotate + O2 → H2O2 + Orotate  (cytosol)
   Genes: mmp0439 and mmp0919

21. Orotidine-5'-phosphate:pyrophosphate phosphoribosyltransferase, EC 2.4.2.10
   PRPP + Orotate → PPi + Orotidylic_acid  (cytosol)
   Genes: mmp0079 or mmp1492

22. Orotidine-5'-phosphate carboxy-lyase, EC 4.1.1.23
   H + Orotidylic_acid → CO2 + UMP  (cytosol)
   Genes: mmp0602

23. ATP:CMP phosphotransferase, EC 2.7.4.14
   ATP + CMP ⇌ ADP + CDP  (cytosol)
   Genes: mmp0626

24. 5-Methylcytosine aminohydrolase, EC 3.5.4.1
   H + H2O + 5-Methylcytosine → NH3 + Thymine  (cytosol)
   Genes: mmp0869

25. (S)-Dihydroorotate amidohydrolase, EC 3.5.2.3
   H2O + S-Dihydroorotate ⇌ H + N-Carbamoyl-L-aspartate  (cytosol)
   Genes: mmp1009

26. Carbon-dioxide:L-glutamine amido-ligase (ADP-forming,, EC 6.3.5.5
   H2O + 2 ATP + H2CO3 + L-Glutamine → H + Phosphate + 2 ADP + L-Glutamate + Carbamoylphosphate  (cytosol)
   Genes: mmp1589 and mmp1013

27. Carbamoyl-phosphate:L-aspartate carbamoyltransferase, EC 2.1.3.2
   L-Aspartate + Carbamoylphosphate → 2 H + Phosphate + N-Carbamoyl-L-aspartate  (cytosol)
   Genes: mmp1104 or mmp1659

28. ITP:cytidine 5'-phosphotransferase, EC 2.7.1.48
   ITP + Cytidine ⇌ CMP + IDP  (cytosol)
   Genes: mmp0626

Genes: mmp0283, mmp1104, mmp1659, mmp0602, mmp0869, mmp0331, mmp1075, mmp0626, mmp0893, mmp0680, mmp0227, mmp0268, mmp0439, mmp0919, mmp1034, mmp1379, mmp0986, mmp1009, mmp1589, mmp1013, mmp0959, mmp0079, mmp1492, mmp0385